One subsystem of output_orthofinder_from_CFT073 (PaulineGHG/aucomana), a genome-scale metabolic model of an organism or community that the file does not name: 3 reactions and 2 genes.

reaction | equation | compartment | EC | gene rule | PMID
Adenosine deaminase | H+ + H2O + 2'-deoxyadenosine => ammonium + 2'-deoxyinosine | cytosol | - | LF82_0033 | -
Purine nucleoside phosphorylase | 2'-deoxyinosine + phosphate <=> hypoxanthine + 2-deoxy-α-D-ribose 1-phosphate | cytosol | - | LF82_0467 | -
Purine nucleoside phosphorylase | 2'-deoxyguanosine + phosphate <=> guanine + 2-deoxy-α-D-ribose 1-phosphate | cytosol | - | LF82_0467 | -

Subsystem: purine deoxyribonucleosides degradation II